Pathway: Degradation of aromatic compounds - Rhodoferax mekongensis
KEGG pathway rmk01220
Organism: Rhodoferax mekongensis (Prokaryotes > Bacteria > Betaproteobacteria > Rhodoferax)
Derived from the reference map by orthology, which does not show that the pathway is active here.
Class: Pathway map

[Benzoate degradation, benzoate => catechol / methylbenzoate => methylcatechol (module M00551, complete in this genome)]
1) Benzoate => (1R,6S)-1,6-Dihydroxycyclohexa-2,4-diene-1-carboxylate. Benzoate + NADH + H+ + Oxygen <=> (1R,6S)-1,6-Dihydroxycyclohexa-2,4-diene-1-carboxylate + NAD+ (R05621, EC 1.14.12.10). Catalysed by benzoate/toluate 1,2-dioxygenase subunit alpha: RAN89_10560; benzoate/toluate 1,2-dioxygenase subunit beta: benB (RAN89_10555); benzoate/toluate 1,2-dioxygenase reductase component: benC (RAN89_10550).
2) (1R,6S)-1,6-Dihydroxycyclohexa-2,4-diene-1-carboxylate => Catechol. (1R,6S)-1,6-Dihydroxycyclohexa-2,4-diene-1-carboxylate + NAD+ <=> Catechol + NADH + CO2 + H+ (R00813, EC 1.3.1.25). Catalysed by dihydroxycyclohexadiene carboxylate dehydrogenase: benD (RAN89_10545).
3) New starting compound: Toluate => cis-1,2-Dihydroxy-4-methylcyclohexa-3,5-diene-1-carboxylate. Toluate + Oxygen + NADH + H+ <=> cis-1,2-Dihydroxy-4-methylcyclohexa-3,5-diene-1-carboxylate + NAD+ (R05290, EC 1.14.12.-). Catalysed by benzoate/toluate 1,2-dioxygenase subunit alpha: RAN89_10560; benzoate/toluate 1,2-dioxygenase subunit beta: benB; benzoate/toluate 1,2-dioxygenase reductase component: benC.
4) cis-1,2-Dihydroxy-4-methylcyclohexa-3,5-diene-1-carboxylate => 4-Methylcatechol. cis-1,2-Dihydroxy-4-methylcyclohexa-3,5-diene-1-carboxylate + NAD+ <=> 4-Methylcatechol + CO2 + NADH + H+ (R05292, EC 1.3.1.67). Catalysed by dihydroxycyclohexadiene carboxylate dehydrogenase: benD.
5) New starting compound: o-Toluate => 1,2-Dihydroxy-6-methylcyclohexa-3,5-dienecarboxylate. o-Toluate + Oxygen + NADH + H+ <=> 1,2-Dihydroxy-6-methylcyclohexa-3,5-dienecarboxylate + NAD+ (R05428, EC 1.14.12.-). Catalysed by benzoate/toluate 1,2-dioxygenase subunit alpha: RAN89_10560; benzoate/toluate 1,2-dioxygenase subunit beta: benB; benzoate/toluate 1,2-dioxygenase reductase component: benC.
6) 1,2-Dihydroxy-6-methylcyclohexa-3,5-dienecarboxylate => 2,3-Dihydroxytoluene. 1,2-Dihydroxy-6-methylcyclohexa-3,5-dienecarboxylate + NAD+ <=> 2,3-Dihydroxytoluene + NADH + CO2 + H+ (R05314, EC 1.3.1.68). Catalysed by dihydroxycyclohexadiene carboxylate dehydrogenase: benD.
7) New starting compound: m-Methylbenzoate => 1,6-Dihydroxy-5-methylcyclohexa-2,4-dienecarboxylate. m-Methylbenzoate + NADH + Oxygen + H+ <=> 1,6-Dihydroxy-5-methylcyclohexa-2,4-dienecarboxylate + NAD+ (R05665, EC 1.14.12.-). Catalysed by benzoate/toluate 1,2-dioxygenase subunit alpha: RAN89_10560; benzoate/toluate 1,2-dioxygenase subunit beta: benB; benzoate/toluate 1,2-dioxygenase reductase component: benC.
8) 1,6-Dihydroxy-5-methylcyclohexa-2,4-dienecarboxylate => 2,3-Dihydroxytoluene. 1,6-Dihydroxy-5-methylcyclohexa-2,4-dienecarboxylate + NAD+ <=> 2,3-Dihydroxytoluene + CO2 + NADH + H+ (R05309, EC 1.3.1.-). Catalysed by dihydroxycyclohexadiene carboxylate dehydrogenase: benD.

[Catechol ortho-cleavage, catechol => 3-oxoadipate (module M00568, complete in this genome)]
1) Catechol => cis,cis-Muconate. Catechol + Oxygen <=> cis,cis-Muconate (R00817, EC 1.13.11.1). Catalysed by catechol 1,2-dioxygenase: catA (RAN89_10565).
2) cis,cis-Muconate <=> (S)-5-Oxo-2,5-dihydrofuran-2-acetate (R06989, EC 5.5.1.1). Catalysed by muconate cycloisomerase: RAN89_10570.
3) (S)-5-Oxo-2,5-dihydrofuran-2-acetate <=> 2-Oxo-2,3-dihydrofuran-5-acetate (R06990, EC 5.3.3.4). Catalysed by muconolactone D-isomerase: catC (RAN89_10510).
4) 2-Oxo-2,3-dihydrofuran-5-acetate => 3-Oxoadipate. 2-Oxo-2,3-dihydrofuran-5-acetate + H2O <=> 3-Oxoadipate (R02991, EC 3.1.1.24). Catalysed by 3-oxoadipate enol-lactonase: pcaD (RAN89_10515).

[Further reactions]
- 2-Hydroxymuconate <=> gamma-Oxalocrotonate (R03966, EC 5.3.2.6). Catalysed by 4-oxalocrotonate tautomerase: RAN89_00795, RAN89_04400.
- 2-Hydroxy-5-methyl-cis,cis-muconate <=> 2-Oxo-5-methyl-cis-muconate (R05389, EC 5.3.2.6). Catalysed by 4-oxalocrotonate tautomerase: RAN89_00795, RAN89_04400.
- p-Tolualdehyde => Toluate. p-Tolualdehyde + NADP+ + H2O <=> Toluate + NADPH + H+ (R05289, EC 1.2.1.28). Catalysed by benzaldehyde dehydrogenase (NAD): RAN89_01115.
- 2-Methylbenzaldehyde => o-Toluate. 2-Methylbenzaldehyde + NADP+ + H2O <=> o-Toluate + NADPH + H+ (R05663, EC 1.2.1.28). Catalysed by benzaldehyde dehydrogenase (NAD): RAN89_01115.
- 3-Methylbenzaldehyde => m-Methylbenzoate. 3-Methylbenzaldehyde + NADP+ + H2O <=> m-Methylbenzoate + NADPH + H+ (R05664, EC 1.2.1.28). Catalysed by benzaldehyde dehydrogenase (NAD): RAN89_01115.
- 2-Hydroxy-5-carboxymethylmuconate semialdehyde => 5-Carboxymethyl-2-hydroxymuconate. 2-Hydroxy-5-carboxymethylmuconate semialdehyde + NAD+ + H2O <=> 5-Carboxymethyl-2-hydroxymuconate + NADH + H+ (R04418, EC 1.1.1.312). Catalysed by 2-hydroxy-4-carboxymuconate semialdehyde hemiacetal dehydrogenase: RAN89_04815.
- 5-Carboxymethyl-2-hydroxymuconate <=> 5-Carboxy-2-oxohept-3-enedioate (R04379, EC 5.3.3.10). Catalysed by 5-carboxymethyl-2-hydroxymuconate isomerase: RAN89_03460.
- Benzaldehyde => Benzoate. Benzaldehyde + NAD+ + H2O <=> Benzoate + NADH + H+ (R01419, EC 1.2.1.28). Catalysed by benzaldehyde dehydrogenase (NAD): RAN89_01115.
- 4-Methylcatechol => 3-Methyl-cis,cis-hexadienedioate. 4-Methylcatechol + Oxygen <=> 3-Methyl-cis,cis-hexadienedioate (R05299, EC 1.13.11.1). Catalysed by catechol 1,2-dioxygenase: catA.
- 3-Methyl-cis,cis-hexadienedioate <=> 3-Methylmuconolactone (R09229, EC 5.5.1.1). Catalysed by muconate cycloisomerase: RAN89_10570.
- Toluate => cis-1,2-Dihydroxy-4-methylcyclohexa-3,5-diene-1-carboxylate. Toluate + Oxygen + NADPH + H+ <=> cis-1,2-Dihydroxy-4-methylcyclohexa-3,5-diene-1-carboxylate + NADP+ (R05291, EC 1.14.12.-). Catalysed by benzoate/toluate 1,2-dioxygenase subunit alpha: RAN89_10560; benzoate/toluate 1,2-dioxygenase subunit beta: benB; benzoate/toluate 1,2-dioxygenase reductase component: benC.
- cis-1,2-Dihydroxy-4-methylcyclohexa-3,5-diene-1-carboxylate => 4-Methylcatechol. cis-1,2-Dihydroxy-4-methylcyclohexa-3,5-diene-1-carboxylate + NADP+ <=> 4-Methylcatechol + CO2 + NADPH + H+ (R05293, EC 1.3.1.67). Catalysed by dihydroxycyclohexadiene carboxylate dehydrogenase: benD.
- 3-Carboxy-cis,cis-muconate => 2-Carboxy-2,5-dihydro-5-oxofuran-2-acetate. 2-Carboxy-2,5-dihydro-5-oxofuran-2-acetate <=> 3-Carboxy-cis,cis-muconate (R03307, EC 5.5.1.2). Catalysed by 3-carboxy-cis,cis-muconate cycloisomerase: RAN89_07895, RAN89_14730.
- 2-Carboxy-2,5-dihydro-5-oxofuran-2-acetate => 2-Oxo-2,3-dihydrofuran-5-acetate. 2-Carboxy-2,5-dihydro-5-oxofuran-2-acetate <=> 2-Oxo-2,3-dihydrofuran-5-acetate + CO2 (R03470, EC 4.1.1.44). Catalysed by 4-carboxymuconolactone decarboxylase: RAN89_13495, pcaC (RAN89_14745).
- 4-Hydroxybenzoate => 3,4-Dihydroxybenzoate. 4-Hydroxybenzoate + Oxygen + NADPH + H+ <=> 3,4-Dihydroxybenzoate + NADP+ + H2O (R01298, EC 1.14.13.2). Catalysed by p-hydroxybenzoate 3-monooxygenase: pobA (RAN89_01360).
- Benzoate => (1R,6S)-1,6-Dihydroxycyclohexa-2,4-diene-1-carboxylate. Benzoate + NADPH + H+ + Oxygen <=> (1R,6S)-1,6-Dihydroxycyclohexa-2,4-diene-1-carboxylate + NADP+ (R05622, EC 1.14.12.10). Catalysed by benzoate/toluate 1,2-dioxygenase subunit alpha: RAN89_10560; benzoate/toluate 1,2-dioxygenase subunit beta: benB; benzoate/toluate 1,2-dioxygenase reductase component: benC.
- 3-Hydroxybenzaldehyde => 3-Hydroxybenzoate. 3-Hydroxybenzaldehyde + NAD+ + H2O <=> 3-Hydroxybenzoate + NADH + H+ (R07667, EC 1.2.1.28). Catalysed by benzaldehyde dehydrogenase (NAD): RAN89_01115.
- 2-Hydroxy-5-carboxymethylmuconate semialdehyde => 5-Carboxymethyl-2-hydroxymuconate. 2-Hydroxy-5-carboxymethylmuconate semialdehyde + NADP+ + H2O <=> 5-Carboxymethyl-2-hydroxymuconate + NADPH + H+ (R04419, EC 1.1.1.312). Catalysed by 2-hydroxy-4-carboxymuconate semialdehyde hemiacetal dehydrogenase: RAN89_04815.
- 1-Hydroxymethylnaphthalene => 1-Naphthaldehyde. 1-Hydroxymethylnaphthalene + NAD+ <=> 1-Naphthaldehyde + NADH + H+ (R06917, EC 1.1.1.1). Catalysed by S-(hydroxymethyl)glutathione dehydrogenase / alcohol dehydrogenase: RAN89_04450; alcohol dehydrogenase, propanol-preferring: RAN89_15070.
- (2-Naphthyl)methanol => 2-Naphthaldehyde. (2-Naphthyl)methanol + NAD+ <=> 2-Naphthaldehyde + NADH + H+ (R06927, EC 1.1.1.1). Catalysed by S-(hydroxymethyl)glutathione dehydrogenase / alcohol dehydrogenase: RAN89_04450; alcohol dehydrogenase, propanol-preferring: RAN89_15070.
- 2-Fluorobenzoate => 6-Fluorocyclohexadiene-cis,cis-1,2-diol-1-carboxylate. 2-Fluorobenzoate + NADH + H+ + Oxygen <=> 6-Fluorocyclohexadiene-cis,cis-1,2-diol-1-carboxylate + NAD+ (R08101, EC 1.14.12.10). Catalysed by benzoate/toluate 1,2-dioxygenase subunit alpha: RAN89_10560; benzoate/toluate 1,2-dioxygenase subunit beta: benB; benzoate/toluate 1,2-dioxygenase reductase component: benC.
- 3-Fluorobenzoate => 5-Fluorocyclohexadiene-cis,cis-1,2-diol-1-carboxylate. 3-Fluorobenzoate + NADH + H+ + Oxygen <=> 5-Fluorocyclohexadiene-cis,cis-1,2-diol-1-carboxylate + NAD+ (R08109, EC 1.14.12.10). Catalysed by benzoate/toluate 1,2-dioxygenase subunit alpha: RAN89_10560; benzoate/toluate 1,2-dioxygenase subunit beta: benB; benzoate/toluate 1,2-dioxygenase reductase component: benC.
- 5-Fluorocyclohexadiene-cis,cis-1,2-diol-1-carboxylate => 4-Fluorocatechol. 5-Fluorocyclohexadiene-cis,cis-1,2-diol-1-carboxylate + NAD+ <=> 4-Fluorocatechol + NADH + CO2 + H+ (R08112, EC 1.3.1.25). Catalysed by dihydroxycyclohexadiene carboxylate dehydrogenase: benD.
- 4-Fluorobenzoate => 4-Fluorocyclohexadiene-cis,cis-1,2-diol-1-carboxylate. 4-Fluorobenzoate + NADH + H+ + Oxygen <=> 4-Fluorocyclohexadiene-cis,cis-1,2-diol-1-carboxylate + NAD+ (R08110, EC 1.14.12.10). Catalysed by benzoate/toluate 1,2-dioxygenase subunit alpha: RAN89_10560; benzoate/toluate 1,2-dioxygenase subunit beta: benB; benzoate/toluate 1,2-dioxygenase reductase component: benC.
- 4-Fluorocyclohexadiene-cis,cis-1,2-diol-1-carboxylate => 4-Fluorocatechol. 4-Fluorocyclohexadiene-cis,cis-1,2-diol-1-carboxylate + NAD+ <=> 4-Fluorocatechol + NADH + CO2 + H+ (R08113, EC 1.3.1.25). Catalysed by dihydroxycyclohexadiene carboxylate dehydrogenase: benD.

[Modules complete in this genome]
- Benzoate degradation, benzoate => catechol / methylbenzoate => methylcatechol (M00551)
- Catechol ortho-cleavage, catechol => 3-oxoadipate (M00568)
